Degradation of flavonoids - Xanthomonas citri pv. citri MN12
KEGG pathway xcm00946
Organism: Xanthomonas citri pv. citri MN12 (Prokaryotes > Bacteria > other Gammaproteobacteria > Xanthomonas)
Genes are placed on KEGG's reference pathway by orthology. The organism may not use every step.
Class: Metabolism > Biosynthesis of other secondary metabolites

Flavonoids are polyphenolic compounds with the C6-C3-C6 skeleton structure. Natural flavonoids, including their O-glycoside and C-glycoside forms, are synthesized as plant secondary metabolites and thus ubiquitously found in foods of plant origin. Because of the potential health benefits of dietary flavonoids, there has been much interest in characterizing the involvement of gut microbiome and identifying key metabolites and their interactions. For example, equol metabolized from soy products is known to have estrogenic activity.

Reactions
  Daidzin => Daidzein. Daidzin + H2O <=> Daidzein + beta-D-Glucose (R13051, EC 3.2.1.21). Catalysed by beta-glucosidase: J164_01591, J164_01937, J164_03237, J164_04021, J164_04364.
  Genistin => Genistein. Genistin + H2O <=> Genistein + beta-D-Glucose (R13052, EC 3.2.1.21). Catalysed by beta-glucosidase: J164_01591, J164_01937, J164_03237, J164_04021, J164_04364.
  Isoquercitrin => Quercetin. Isoquercitrin + H2O <=> Quercetin + beta-D-Glucose (R13065, EC 3.2.1.21). Catalysed by beta-glucosidase: J164_01591, J164_01937, J164_03237, J164_04021, J164_04364.
  Naringenin 7-O-beta-D-glucoside => Naringenin. Naringenin 7-O-beta-D-glucoside + H2O <=> Naringenin + beta-D-Glucose (R13081, EC 3.2.1.21). Catalysed by beta-glucosidase: J164_01591, J164_01937, J164_03237, J164_04021, J164_04364.
